One subsystem of AGORA2 Lachnospiraceae bacterium 7 1 58FAA, a genome-scale metabolic model of Lachnospiraceae bacterium 7 1 58FAA, version 2.01: 5 reactions and 5 genes.
Reactions are grouped by the subsystem they have in other AGORA2 strains.

reaction | equation | compartment | EC | gene rule | PMID
Glyoxylate Oxidase | glyoxylate + H2O + NAD+ -> 2 H+ + NADH + oxalate(2-) | cytoplasm | - | HMPREF0995_RS13000 | -
Phosphoglycolate Phosphatase | 2-phosphonatoglycolate(3-) + H2O -> glycolate + phosphate | cytoplasm | 3.1.3.18 | HMPREF0995_RS18990 | -
L(+)-tartrate dehydratase | L-tartrate -> H2O + Oxaloacetate | cytoplasm | 4.2.1.32 | HMPREF0995_RS22685 or HMPREF0995_RS22690 | -
tartronate semialdehyde reductase irreversible | 2-Hydroxy-3-oxopropanoate + H+ + NADH -> D-glycerate + NAD+ | cytoplasm | - | HMPREF0995_RS13610 | -
tartronate semialdehyde reductase, NADP | 2-Hydroxy-3-oxopropanoate + H+ + NADPH <-> D-glycerate + NADP+ | cytoplasm | 1.1.1.60 | HMPREF0995_RS13610 | -

Subsystem: Glyoxylate and dicarboxylate metabolism